One subsystem of KBase model GCF_000445425.4, a genome-scale metabolic model of Borrelia miyamotoi LB-2001: 5 reactions and 3 genes.
The model file names no subsystems; reactions are grouped by the subsystem or pathway that their identifiers have in BiGG, VMH, KEGG or MetaCyc, so a group may be only a fragment of its pathway.

1. Methylthioadenosine methylthioribohydrolase, EC 3.2.2.16, 3.2.2.9
   H2O + 5-Methylthioadenosine <=> Adenine + 5-Methylthio-D-ribose  (cytosol)
   Genes: I871_RS01805 and I871_RS04215

2. S-Adenosyl-L-homocysteine homocysteinylribohydrolase, EC 3.2.2.9
   H2O + S-Adenosyl-homocysteine <=> Adenine + S-Ribosylhomocysteine  (cytosol)
   Genes: I871_RS01805 and I871_RS04215

3. 5-Methyltetrahydrofolate:L-homocysteine S-methyltransferase, EC 2.1.1.13
   Homocysteine + 5-Methyltetrahydrofolate => L-Methionine + Tetrahydrofolate  (cytosol)

4. ATP:L-methionine S-adenosyltransferase, EC 2.5.1.6
   H2O + ATP + L-Methionine => Phosphate + PPi + S-Adenosyl-L-methionine + H+  (cytosol)
   Genes: I871_RS01810

5. L-Cysteine hydrogen-sulfide-lyase (deaminating; pyruvate-forming), EC 4.1.99.1, 4.4.1.1, 4.4.1.28
   NH3 + Pyruvate + H+ + H2S => H2O + L-Cysteine  (cytosol)

Genes: I871_RS01805, I871_RS04215, I871_RS01810

Subsystem: Cysteine and methionine metabolism